Nicotinate and nicotinamide metabolism in an organism or community that the file does not name
Subsystem of GFM_TBepimetabat3207_SEED_model (celawson87/reverseEcology), a genome-scale metabolic model of an organism or community that the file does not name. It holds 10 reactions and 10 genes.
The model file names no subsystems; reactions are grouped by the subsystem or pathway that their identifiers have in BiGG, VMH, KEGG or MetaCyc, so a group may be only a fragment of its pathway.

1. L-aspartate oxidase, EC 1.4.3.16
   L-Aspartate + O2 -> H+ + Iminoaspartate + H2O2  (cytosol_0)
   Genes: kb|g.236056.CDS.629

2. quinolinate synthase, EC 2.5.1.72
   Iminoaspartate + Glycerone-phosphate -> Quinolinate + H+ + 2 H2O + Phosphate  (cytosol_0)
   Genes: kb|g.236056.CDS.949

3. Nicotinate-nucleotide:pyrophosphate phosphoribosyltransferase, EC 2.4.2.19
   Quinolinate + 2 H+ + PRPP -> CO2 + Nicotinate ribonucleotide + PPi  (cytosol_0)
   Genes: kb|g.236056.CDS.630

4. ATP:nicotinamide-nucleotide adenylyltransferase, EC 2.7.7.1
   ATP + Nicotinate ribonucleotide <-> PPi + Deamido-NAD  (cytosol_0)
   Genes: kb|g.236056.CDS.1059

5. Deamino-NAD+:ammonia ligase (AMP-forming), EC 6.3.1.5
   ATP + NH3 + Deamido-NAD -> AMP + NAD + PPi  (cytosol_0)
   Genes: kb|g.236056.CDS.36

6. Deamido-NAD+:L-glutamine amido-ligase (AMP-forming), EC 6.3.5.1
   ATP + H2O + Deamido-NAD + L-Glutamine -> AMP + NAD + PPi + L-Glutamate  (cytosol_0)
   Genes: kb|g.236056.CDS.36

7. Nicotinate D-ribonucleoside:orthophosphate ribosyltransferase, EC 2.4.2.1
   Nicotinate D-ribonucleoside + Phosphate <-> Ribose 1-phosphate + Niacin  (cytosol_0)
   Genes: kb|g.236056.CDS.1023

8. N-Ribosylnicotinamide:orthophosphate ribosyltransferase, EC 2.4.2.1
   Phosphate + N-Ribosylnicotinamide <-> Ribose 1-phosphate + Nicotinamide  (cytosol_0)
   Genes: kb|g.236056.CDS.1023

9. NADPH:NAD+ oxidoreductase (B-specific), EC 1.6.1.2
   NAD + NADPH <-> NADP + NADH  (cytosol_0)
   Genes: (kb|g.236056.CDS.5 or kb|g.236056.CDS.6) or kb|g.236056.CDS.4

10. ATP:NAD+ 2'-phosphotransferase, EC 2.7.1.23
   ATP + NAD <-> NADP + ADP  (cytosol_0)
   Genes: kb|g.236056.CDS.176

Genes: kb|g.236056.CDS.949, kb|g.236056.CDS.1059, kb|g.236056.CDS.36, kb|g.236056.CDS.629, kb|g.236056.CDS.1023, kb|g.236056.CDS.5, kb|g.236056.CDS.6, kb|g.236056.CDS.4, kb|g.236056.CDS.630, kb|g.236056.CDS.176